One carbon pool by folate in Cellulophaga lytica (strain ATCC 23178 / DSM 7489 / JCM 8516 / NBRC 14961 / NCIMB 1423 / VKM B-1433 / Cy l20)
Subsystem of Path2Models BMID000000141462, a genome-scale metabolic model of Cellulophaga lytica (strain ATCC 23178 / DSM 7489 / JCM 8516 / NBRC 14961 / NCIMB 1423 / VKM B-1433 / Cy l20). It holds 27 reactions and 25 genes.
The model assigns no subsystems; reactions are grouped by the KEGG pathway of their KEGG reaction, so a group may be only a fragment of its pathway. Arrows are two-way because the pipeline did not curate directions.

1. 5,10-Methylenetetrahydrofolate:dUMP C-methyltransferase (MNXR5095_i), EC 2.1.1.45
   (6R)-5,10-methylenetetrahydrofolate + dUMP <-> dTMP + dihydrofolate(2-)  (intracellular)
   Genes: CELLY_RS09805 or MetaCyc_GHJM_1988_MONOMER
   KEGG R02101

2. 5,6,7,8-tetrahydrofolate:NAD+ oxidoreductase (MNXR14705_i), EC 1.5.1.3
   H(+) + NADH(2-) + dihydrofolate(2-) <-> (6S)-5,6,7,8-tetrahydrofolate + NAD(+)  (intracellular)
   Genes: CELLY_RS09800
   KEGG R00936

3. dihydrofolate:NAD+ oxidoreductase (MNXR14999_i), EC 1.5.1.3
   H(+) + NADH(2-) + folate <-> dihydrofolate(2-) + NAD(+)  (intracellular)
   Genes: CELLY_RS09800
   KEGG R02235

4. 5,6,7,8-tetrahydrofolate:NADP+ oxidoreductase (MNXR1561_i), EC 1.5.1.3
   H(+) + dihydrofolate(2-) + NADPH <-> NADP(+) + (6S)-5,6,7,8-tetrahydrofolate  (intracellular)
   Genes: CELLY_RS09800 or MetaCyc_GHJM_1988_MONOMER
   KEGG R00939

5. dihydrofolate:NADP+ oxidoreductase (MNXR2269_i), EC 1.5.1.3
   H(+) + NADPH + folate <-> dihydrofolate(2-) + NADP(+)  (intracellular)
   Genes: CELLY_RS09800
   KEGG R02236

6. 5-methyltetrahydrofolate:NADP+ oxidoreductase (MNXR3645_i), EC 1.5.1.20, 1.7.99.5
   H(+) + (6R)-5,10-methylenetetrahydrofolate + NADPH <-> 5-methyltetrahydrofolate(2-) + NADP(+)  (intracellular)
   Genes: metF
   KEGG R01224

7. 5-Methyltetrahydrofolate:L-homocysteine S-methyltransferase (MNXR3495_i), EC 2.1.1.13, 2.1.1.14
   L-methionine zwitterion + (6S)-5,6,7,8-tetrahydrofolate <-> homocysteine zwitterion + 5-methyltetrahydrofolate(2-)  (intracellular)
   Genes: CELLY_RS09930 or metH or metE or MetaCyc_GHJM_2013_MONOMER or MetaCyc_GHJM_2014_MONOMER
   KEGG R00946

8. 5-methyltetrahydrofolate:NAD+ oxidoreductase (MNXR3644_i), EC 1.5.1.20
   H(+) + NADH(2-) + (6R)-5,10-methylenetetrahydrofolate <-> 5-methyltetrahydrofolate(2-) + NAD(+)  (intracellular)
   Genes: metF or MetaCyc_GHJM_2015_MONOMER
   KEGG R07168

9. 5-methyltetrahydrofolate:ferredoxin oxidoreductase (MNXR8683_i), EC 1.5.7.1
   2 H(+) + 2 reduced ferredoxin + (6R)-5,10-methylenetetrahydrofolate <-> 2 oxidized ferredoxin + 5-methyltetrahydrofolate(2-)  (intracellular)
   Genes: metF
   KEGG R01217

10. Trimethylsulfonium:tetrahydrofolate N-methyltransferase (MNXR15078_i), EC 2.1.1.19
   H(+) + 5-methyltetrahydrofolate(2-) + dimethyl sulfide <-> trimethylsulfonium + (6S)-5,6,7,8-tetrahydrofolate  (intracellular)
   KEGG R02573

11. 10-Formyltetrahydrofolate:5'-phosphoribosylglycinamide formyltransferase (MNXR2551_i), EC 2.1.2.2
   H(+) + N(2)-formyl-N(1)-(5-phospho-D-ribosyl)glycinamide(2-) + (6S)-5,6,7,8-tetrahydrofolate <-> 10-formyltetrahydrofolate(2-) + N(1)-(5-phospho-D-ribosyl)glycinamide(1-)  (intracellular)
   Genes: purN or purH or MetaCyc_GHJM_1278_MONOMER
   KEGG R04325

12. 10-Formyltetrahydrofolate:5'-phosphoribosyl-5-amino-4-imidazolecarboxamide formyltransferase (MNXR588_i), EC 2.1.2.3
   10-formyltetrahydrofolate(2-) + 5-amino-1-(5-phospho-D-ribosyl)imidazole-4-carboxamide(2-) <-> 5-formamido-1-(5-phospho-D-ribosyl)imidazole-4-carboxamide(2-) + (6S)-5,6,7,8-tetrahydrofolate  (intracellular)
   Genes: purH or purN or MetaCyc_GHJM_794_MONOMER
   KEGG R04560

13. 5,10-Methylenetetrahydrofolate:glycine hydroxymethyltransferase (MNXR2619_i), EC 2.1.2.1
   (6R)-5,10-methylenetetrahydrofolate + H2O + glycine <-> L-serine + (6S)-5,6,7,8-tetrahydrofolate  (intracellular)
   Genes: glyA or gcvT or MetaCyc_GHJM_2708_MONOMER or MetaCyc_GHJM_2707_MONOMER
   KEGG R00945

14. S-aminomethyldihydrolipoylprotein:(6S)-tetrahydrofolate aminomethyltransferase (ammonia-forming) (MNXR55550_i), EC 2.1.2.10
   NH4(+) + dihydrolipoylprotein + (6R)-5,10-methylenetetrahydrofolate <-> (6S)-5,6,7,8-tetrahydrofolate + S(8)-aminomethyldihydrolipoylprotein  (intracellular)
   Genes: gcvT or glyA
   KEGG R04125

15. 10-Formyltetrahydrofolate amidohydrolase (MNXR2317_i), EC 3.5.1.10
   H2O + 10-formyltetrahydrofolate(2-) <-> H(+) + formate + (6S)-5,6,7,8-tetrahydrofolate  (intracellular)
   Genes: purU or MetaCyc_GHJM_359_MONOMER
   KEGG R00944

16. Formate:tetrahydrofolate ligase (ADP-forming) (MNXR2319_i), EC 3.5.4.9, 6.3.4.3
   ATP + formate + (6S)-5,6,7,8-tetrahydrofolate <-> 10-formyltetrahydrofolate(2-) + ADP + phosphate  (intracellular)
   Genes: purH or purN or MetaCyc_GHJM_2225_MONOMER
   KEGG R00943

17. 5,10-Methenyltetrahydrofolate 5-hydrolase (decyclizing) (MNXR3641_i), EC 3.5.4.9, 6.3.4.3
   H2O + (6R)-5,10-methenyltetrahydrofolate <-> H(+) + 10-formyltetrahydrofolate(2-)  (intracellular)
   Genes: CELLY_RS10975 or MetaCyc_GHJM_2225_MONOMER
   KEGG R01655

18. 10-Formyltetrahydrofolate:L-methionyl-tRNA N-formyltransferase (MNXR55425_i), EC 2.1.2.9
   (6S)-5,6,7,8-tetrahydrofolate + N-formylmethionyl-tRNA(fMet) <-> 10-formyltetrahydrofolate(2-) + Met-tRNA(Met)  (intracellular)
   Genes: fmt
   KEGG R03940

19. R04326 (MNXR15637_i), EC 2.1.2.2
   H2O + N(1)-(5-phospho-D-ribosyl)glycinamide(1-) + (6R)-5,10-methenyltetrahydrofolate <-> 2 H(+) + N(2)-formyl-N(1)-(5-phospho-D-ribosyl)glycinamide(2-) + (6S)-5,6,7,8-tetrahydrofolate  (intracellular)
   Genes: purN
   KEGG R04326

20. 5,6,7,8-tetrahydrofolate:NAD+ oxidoreductase (MNXR14706_i), EC 1.5.1.3
   2 H(+) + 2 NADH(2-) + folate <-> (6S)-5,6,7,8-tetrahydrofolate + 2 NAD(+)  (intracellular)
   Genes: CELLY_RS09800
   KEGG R00937

21. 5,10-methylenetetrahydrofolate:NAD+ oxidoreductase (MNXR3643_i), EC 1.5.1.15, 1.5.1.5
   (6R)-5,10-methylenetetrahydrofolate + NAD(+) <-> NADH(2-) + (6R)-5,10-methenyltetrahydrofolate  (intracellular)
   Genes: CELLY_RS10975 or MetaCyc_GHJM_2225_MONOMER
   KEGG R01218

22. 5,10-methylenetetrahydrofolate:NADP+ oxidoreductase (MNXR3642_i), EC 1.5.1.5
   (6R)-5,10-methylenetetrahydrofolate + NADP(+) <-> (6R)-5,10-methenyltetrahydrofolate + NADPH  (intracellular)
   Genes: CELLY_RS10975 or MetaCyc_GHJM_2225_MONOMER
   KEGG R01220

23. 5-Formyltetrahydrofolate cyclo-ligase (ADP-forming) (MNXR55443_i), EC 6.3.3.2
   H(+) + ATP + 5-Formyltetrahydrofolate <-> H(+) + (6R)-5,10-methenyltetrahydrofolate + ADP + phosphate  (intracellular)
   Genes: CELLY_RS05415
   KEGG R02301

24. S-Aminomethyldihydrolipoylprotein:(6S)-tetrahydrofolate aminomethyltransferase (ammonia-forming) (MNXR55428_i), EC 2.1.2.10
   H2O + (6R)-5,10-methenyltetrahydrofolate <-> H(+) + 5-Formyltetrahydrofolate  (intracellular)
   Genes: gcvT
   KEGG R02300

25. 5,6,7,8-tetrahydrofolate:NADP+ oxidoreductase (MNXR14707_i), EC 1.5.1.3
   2 H(+) + 2 NADPH + folate <-> 2 NADP(+) + (6S)-5,6,7,8-tetrahydrofolate  (intracellular)
   Genes: CELLY_RS09800
   KEGG R00940

26. 5-Formiminotetrahydrofolate:L-glutamate N-formiminotransferase (MNXR32839_i), EC 2.1.2.5, 4.3.1.4
   L-glutamate + 5-formimidoyltetrahydrofolate(2-) <-> N-formimidoyl-L-glutamate(1-) + (6S)-5,6,7,8-tetrahydrofolate  (intracellular)
   Genes: hutG
   KEGG R02287

27. 5,10-Methylenetetrahydrofolate:D-alanine 2-hydroxymethyltransferase (MNXR14750_i), EC 2.1.2.7
   D-alanine zwitterion + (6R)-5,10-methylenetetrahydrofolate + H2O <-> 2-methylserine zwitterion + (6S)-5,6,7,8-tetrahydrofolate  (intracellular)
   Genes: gcvT or glyA
   KEGG R01225

Genes: purN, purH, MetaCyc_GHJM_1278_MONOMER, MetaCyc_GHJM_794_MONOMER, CELLY_RS09805, MetaCyc_GHJM_1988_MONOMER, glyA, gcvT, MetaCyc_GHJM_2708_MONOMER, MetaCyc_GHJM_2707_MONOMER, CELLY_RS09930, metH, metE, MetaCyc_GHJM_2013_MONOMER, MetaCyc_GHJM_2014_MONOMER, purU, MetaCyc_GHJM_359_MONOMER, CELLY_RS09800, metF, MetaCyc_GHJM_2015_MONOMER, CELLY_RS10975, MetaCyc_GHJM_2225_MONOMER, CELLY_RS05415, fmt, hutG